Folate biosynthesis in an organism or community that the file does not name
Subsystem of 1496.16375.PATRIC.KEGGprot.bhi (csbl/cdifficile_diet_interactions), a genome-scale metabolic model of an organism or community that the file does not name. It holds 12 reactions and 19 genes.
The model file names no subsystems; reactions are grouped by the subsystem or pathway that their identifiers have in BiGG, VMH, KEGG or MetaCyc, so a group may be only a fragment of its pathway.
Identifiers like cdc:CD196_1318 are KEGG genes, often of other species, which seem to stand in for this genome's matching genes.

1. Aminodeoxychorismate Synthase, EC 2.6.1.85
   L-Glutamine + Chorismate <=> ADC + L-Glutamate  (cytosol)
   Genes: cdc:CD196_1318 or cdf:CD630_14450

2. 7,8-dihydrofolate synthetase, EC 6.3.2.12, 6.3.2.17
   Dihydropteroate + ATP + L-Glutamate => ADP + Phosphate + H+ + Dihydrofolate  (cytosol)
   Genes: cdf:CD630_32530 or erm:EYR00_09860

3. Aminodeoxychorismate Lyase, EC 4.1.3.38
   ADC => ABEE + Pyruvate + H+  (cytosol)
   Genes: cdf:CD630_14470 or cst:CLOST_1762

4. (2-amino-4-hydroxy-7,8-dihydropteridin-6-yl)methyl-diphosphate:4-aminobenzoate 2-amino-4-hydroxydihydropteridine-6-methenyltransferase, EC 2.5.1.15
   ABEE + 2-Amino-4-hydroxy-6-hydroxymethyl-7-8-dihydropteridinediphosphate => PPi + Dihydropteroate  (cytosol)
   Genes: pdc:CDIF630_01614

5. Molybdenum Cofactor Biosynthesis Protein 1, EC 4.1.99.18
   H2O + GTP => 8-amino-2,12,12-trihydroxy-4,4a,5a,6,9,10,11,11a,12,12a-decahydro-[1,3,2]dioxaphosphinino[4',5':5,6]pyrano[3,2-g]pteridine 2-oxide + PPi + H+  (cytosol)
   Genes: cdf:CD630_17130 or fva:FV113G1_14010 or mev:Metev_1605 or cale:FDN13_10705 or psor:RSJ16_11110

6. Gtp 8,9-Hydrolase, EC 3.5.4.16
   H2O + GTP => Formamidopyrimidine nucleoside triphosphate + H+  (cytosol)
   Genes: ccoc:CCON33237_0885 or fva:FV113G1_34140 or cdf:CD630_14490

7. Formamidopyrimidine Nucleoside Triphosphate Amidohydrolase, EC 3.5.4.16
   H2O + Formamidopyrimidine nucleoside triphosphate <=> 2,5-Diaminopyrimidine nucleoside triphosphate + Formate + H+  (cytosol)
   Genes: ccoc:CCON33237_0885 or fva:FV113G1_34140 or cdf:CD630_14490

8. 2,5-Diaminopyrimidine Nucleoside Triphosphate Mutase, EC 3.5.4.16
   2,5-Diaminopyrimidine nucleoside triphosphate <=> 2,5-Diamino-6-(5'-triphosphoryl-3',4'-trihydroxy-2'-oxopentyl)- amino-4-oxopyrimidine  (cytosol)
   Genes: ccoc:CCON33237_0885 or fva:FV113G1_34140 or cdf:CD630_14490

9. 2-Amino-4-Hydroxy-6-(Erythro-1,2,3-Trihydroxypropyl) Dihydropteridine Triphosphate Hydrolase, EC 3.5.4.16
   2,5-Diamino-6-(5'-triphosphoryl-3',4'-trihydroxy-2'-oxopentyl)- amino-4-oxopyrimidine => H2O + 7,8-Dihydroneopterin 3'-triphosphate  (cytosol)
   Genes: ccoc:CCON33237_0885 or fva:FV113G1_34140 or cdf:CD630_14490

10. 2-Amino-4-Hydroxy-6-(Erythro-1,2,3-Trihydroxypropyl) Dihydropteridine Triphosphate Phosphohydrolase (Alkaline Optimum), EC 3.1.3.1
   7,8-Dihydroneopterin 3'-triphosphate + 3 H2O => Dihydroneopterin + 3 Phosphate + 2 H+  (cytosol)
   Genes: pmo:Pmob_1448 or llm:llmg_1854

11. Dihydroneopterin Aldolase, EC 4.1.2.25
   Dihydroneopterin <=> Glycolaldehyde + 6-hydroxymethyl dihydropterin  (cytosol)
   Genes: cdc:CD196_1323

12. 2-amino-4-hydroxy-6-hydroxymethyldihydropteridine diphosphokinase, EC 2.7.6.3
   6-hydroxymethyl dihydropterin + ATP <=> 2-Amino-4-hydroxy-6-hydroxymethyl-7-8-dihydropteridinediphosphate + AMP + 2 H+  (cytosol)
   Genes: cdf:CD630_14520

Genes: pmo:Pmob_1448, llm:llmg_1854, cdf:CD630_14520, cdc:CD196_1318, cdf:CD630_14450, cdf:CD630_17130, fva:FV113G1_14010, mev:Metev_1605, cale:FDN13_10705, psor:RSJ16_11110, cdc:CD196_1323, cdf:CD630_32530, erm:EYR00_09860, ccoc:CCON33237_0885, fva:FV113G1_34140, cdf:CD630_14490, cdf:CD630_14470, cst:CLOST_1762, pdc:CDIF630_01614